One subsystem of sve_target_model_sco_complete (kaist-sbml/gem), a genome-scale metabolic model of an organism or community that the file does not name: 13 reactions and 7 genes.

- Lactose + Protein <-> Protein + lactose 6-phosphate in the cytoplasm. protein-N(pi)-phosphohistidine:lactose 6-phosphotransferase, encoded by SVEN_RS20130 or SVEN_RS04730.
- galactitol + Protein <-> galactitol 1-phosphate + Protein in the cytoplasm. protein-N(pi)-phosphohistidine:galactitol 1-phosphotransferase, encoded by SVEN_RS20130 or SVEN_RS04730.
- D-Galactosamine (C02262_c) + Protein (C04261_c) <-> Protein (C00615_c) + D-Galactosamine (C06377_c) in the cytoplasm. protein-N(pi)-phosphohistidine:D-galactosamine 6-phosphotransferase, encoded by SVEN_RS20130 or SVEN_RS04730.
- N-acetyl-D-galactosamine + Protein <-> N-Acetyl-D-galactosamine + Protein in the cytoplasm. protein-N(pi)-phosphohistidine:N-acetyl-D-galactosamine 6-phosphotransferase, encoded by SVEN_RS20130 or SVEN_RS04730.
- H2O + D-Gal <-> D-Galactose + Melibiose in the cytoplasm. rxn03838, encoded by SVEN_RS19195 or SVEN_RS06145 or SVEN_RS33465 or SVEN_RS25890.
- Epimelibiose + H2O <-> D-Galactose + D-Mannose in the cytoplasm. Epimelibiose galactohydrolase, encoded by SVEN_RS19195 or SVEN_RS06145 or SVEN_RS33465 or SVEN_RS25890.
- Raffinose + D-Galactose <-> H2O + Stachyose in the cytoplasm. a-galactosidase (stachyose), encoded by SVEN_RS19195 or SVEN_RS06145 or SVEN_RS33465 or SVEN_RS25890.
- Lactose + H2O <-> alpha-D-glucose + D-Galactose in the cytoplasm. Lactose galactohydrolase, encoded by SVEN_RS32735.
- Raffinose + H2O <-> D-Galactose + Sucrose in the cytoplasm. Raffinose galactohydrolase, encoded by SVEN_RS19195 or SVEN_RS06145 or SVEN_RS33465 or SVEN_RS25890.
- Galactosylglycerol + H2O <-> D-Galactose + Glycerol in the cytoplasm. Galactosylglycerol galactohydrolase, encoded by SVEN_RS19195 or SVEN_RS06145 or SVEN_RS33465 or SVEN_RS25890.
- H2O <-> Galactan + D-Galactose in the cytoplasm. Galactan galactohydrolase, encoded by SVEN_RS32735.
- 1-alpha-D-Galactosyl-myo-inositol + H2O <-> D-Galactose + myo-Inositol in the cytoplasm. 3-O-alpha-D-Galactosyl-1D-myo-inositol galactohydrolase;, encoded by SVEN_RS19195 or SVEN_RS06145 or SVEN_RS33465 or SVEN_RS25890.
- Melibiitol + H2O <-> D-Sorbitol + D-Galactose in the cytoplasm. Melibiitol galactohydrolase, encoded by SVEN_RS19195 or SVEN_RS06145 or SVEN_RS33465 or SVEN_RS25890.

Subsystem: Galactose metabolism